Coenzyme B12 biosynthesis in Geobacter metallireducens
Subsystem of Geobacter metallireducens GS-15 SEED model (ModelSEED/ProjectNotebooks), a genome-scale metabolic model of Geobacter metallireducens. It holds 22 reactions and 12 genes.

reaction | equation | compartment | EC | gene rule | PMID
ATP:cobinamide Cobeta-adenosyltransferase | ATP + Cobinamide <=> Triphosphate + Adenosyl cobinamide | cytosol | 2.5.1.17 | peg.1412 | -
cob(I)alamin adenosyltransferase | ATP + Cbl <=> Calomide + Triphosphate | cytosol | 2.5.1.17 | peg.1412 | -
Adenosyl cobinamide kinase | ATP + Adenosyl cobinamide <=> ADP + H+ + Adenosyl cobinamide phosphate | cytosol | 2.7.1.156 | peg.494 | -
adenosylcobyric acid:(R)-1-aminopropan-2-yl phosphate ligase | ATP + (R)-1-Aminopropan-2-yl phosphate + Adenosylcobyric acid <=> ADP + Phosphate + 2 H+ + Adenosyl cobinamide phosphate | cytosol | 6.3.1.10 | peg.514 | -
rxn04413 | GTP + Adenosyl cobinamide <=> GDP + H+ + Adenosyl cobinamide phosphate | cytosol | 2.7.1.156 | peg.494 | -
adenosylcobyric acid:(R)-1-aminopropan-2-ol ligase (ADP-forming) | ATP + 1-Aminopropan-2-ol + Adenosylcobyric acid <=> ADP + Phosphate + H+ + Adenosyl cobinamide | cytosol | 6.3.1.10 | peg.514 | -
S-Adenosyl-L-methionine:1-precorrin-6Y C5,15-methyltransferase | 2 S-Adenosyl-L-methionine + Precorrin 6B <=> CO2 + 2 S-Adenosyl-homocysteine + 2 H+ + Precorrin 8 | cytosol | 2.1.1.132 | peg.509 | -
rxn07587 | S-Adenosyl-L-methionine + Cobalt-precorrin 5B <=> S-Adenosyl-homocysteine + H+ + Cobalt-precorrin 6 | cytosol | 2.1.1.195 | peg.506 | -
S-adenosyl-L-methionine:precorrin-4 C11 methyltransferase | S-Adenosyl-L-methionine + Precorrin 4 <=> S-Adenosyl-homocysteine + H+ + Precorrin 5 | cytosol | 2.1.1.133 | peg.511 | -
rxn07588 | S-Adenosyl-L-methionine + Cobalt-precorrin 6B <=> S-Adenosyl-homocysteine + H+ + Cobalt-precorrin 7 | cytosol | 2.1.1.-, 2.1.1.132 | peg.509 | -
cobalt-precorrin-4 methyltransferase | S-Adenosyl-L-methionine + Cobalt-precorrin 4 <=> S-Adenosyl-homocysteine + Cobalt-precorrin 5 | cytosol | 2.1.1.133 | peg.511 | -
S-Adenosyl-L-methionine:precorrin-4 C20-methyltransferase | S-Adenosyl-L-methionine + H+ + Precorrin 2 <=> S-Adenosyl-homocysteine + Precorrin 3A | cytosol | 2.1.1.130 | peg.510 | -
rxn07589 | S-Adenosyl-L-methionine + Cobalt-precorrin 7 <=> CO2 + S-Adenosyl-homocysteine + Cobalt-precorrin 8 | cytosol | 2.1.1.196 | peg.509 | -
precorrin-3B C17-methyltransferase | S-Adenosyl-L-methionine + Cobalt-precorrin 3 <=> S-Adenosyl-homocysteine + H+ + Cobalt-precorrin 4 | cytosol | 2.1.1.131 | peg.513 | -
S-adenosyl-L-methionine:cobalt-factor-II C20-methyltransferase | S-Adenosyl-L-methionine + Cobalt-precorrin 2 <=> S-Adenosyl-homocysteine + H+ + Cobalt-precorrin 3 | cytosol | 2.1.1.151 | peg.510 | -
S-Adenosyl-L-methionine:precorrin-3B C17-methyltransferase | S-Adenosyl-L-methionine + Precorrin 3B <=> S-Adenosyl-homocysteine + 2 H+ + Precorrin 4 | cytosol | 2.1.1.131 | peg.513 | -
precorrin-8X methylmutase | Cobalt-precorrin 8 <=> Cobyrinate | cytosol | 5.4.1.2 | peg.505 | -
rxn06979 | 2 H2O + 2 ATP + 2 L-Glutamine + Cobyrinate <=> 2 ADP + 2 Phosphate + 2 L-Glutamate + 2 H+ + Cob(II)yrinate diamide | cytosol | 6.3.1.- | peg.498 | -
Hydrogenobyrinate  <=> Hydrogenobyrinate a,c diamide | H2O + 2 ATP + 2 L-Glutamine + Hydrogenobyrinate <=> 2 ADP + PPi + 2 L-Glutamate + Hydrogenobyrinate diamide | cytosol | - | peg.498 | -
rxn07586 | H2O + Cobalt-precorrin 5 <=> H+ + Acetaldehyde + Cobalt-precorrin 5B | cytosol | 3.7.1.12 | peg.512 | -
Precorrin 8X 11,12-methylmutase | H+ + Precorrin 8 <=> Hydrogenobyrinate | cytosol | 5.4.1.2 | peg.505 | -
sirohydrochlorin cobalt-lyase | 2 H+ + Co2+ + Sirohydrochlorin <=> Cobalt-precorrin 2 | cytosol | 4.99.1.3 | peg.504 | -

Genes: peg.1412, peg.506, peg.494, peg.512, peg.514, peg.498, peg.509, peg.511, peg.510, peg.513, peg.505, peg.504